Terpenoid backbone biosynthesis in Bacteroides intestinalis (metagenomic species pangenome msp_0008)
Subsystem of Gut microbiome atlas model msp_0008, a genome-scale metabolic model of Bacteroides intestinalis (metagenomic species pangenome msp_0008). It holds 17 reactions.
The model file names no subsystems; reactions are grouped by the subsystem or pathway that their identifiers have in BiGG, VMH, KEGG or MetaCyc, so a group may be only a fragment of its pathway.

reaction | equation | compartment | EC | gene rule | PMID
(R)-Mevalonate:NAD+ oxidoreductase (CoA-acetylating) | 2 NAD + CoA + Mevalonic acid <=> 2 NADH + 2 H+ + HMG-CoA | cytosol | 1.1.1.88 | - | -
ATP:(R)-5-phosphomevalonate phosphotransferase | ATP + 5-phosphomevalonate <=> ADP + 5-diphosphomevalonate | cytosol | 2.7.4.2 | - | -
ATP:(R)-5-diphosphomevalonate carboxy-lyase (dehydrating) | ATP + 5-diphosphomevalonate => ADP + Phosphate + CO2 + Isopentenyldiphosphate | cytosol | 4.1.1.33 | - | -
Isopentenyl-diphosphate delta3-delta2-isomerase | Isopentenyldiphosphate <=> DMAPP | cytosol | 5.3.3.2 | - | -
Dimethylallyl-diphosphate:isopentenyl-diphosphate | Isopentenyldiphosphate + DMAPP => PPi + Geranyldiphosphate | cytosol | 2.5.1.1, 2.5.1.10, 2.5.1.29 | - | -
Geranyl-diphosphate:isopentenyl-diphosphate geranyltrans-transferase | Isopentenyldiphosphate + Geranyldiphosphate => PPi + Farnesyldiphosphate | cytosol | 2.5.1.1, 2.5.1.10, 2.5.1.29 | - | -
trans,trans-Farnesyl-diphosphate:isopentenyl-diphosphate | Isopentenyldiphosphate + Farnesyldiphosphate => PPi + Geranylgeranyl diphosphate | cytosol | 2.5.1.29 | - | -
Hexaprenyl-pyrophosphate-synthase | 3 Isopentenyldiphosphate + Farnesyldiphosphate => 3 PPi + all-trans-Hexaprenyl diphosphate | cytosol | 2.5.1.83 | - | -
di-trans,poly-cis-Decaprenyl-diphosphate:isopentenyl-diphosphate | 7 Isopentenyldiphosphate + trans,trans,cis-Geranylgeranyl diphosphate => 7 PPi + Bactoprenyl diphosphate | cytosol | 2.5.1.31 | - | -
CTP: 2-C-Methyl-D-erythritol 4-phosphate cytidylyltransferase | CTP + 2-C-methyl-D-erythritol4-phosphate <=> PPi + 4--cytidine5-diphospho-2-C-methyl-D-erythritol | cytosol | 2.7.7.60 | - | -
ATP: 4-(Cytidine 5'-diphospho)-2-C-methyl-D-erythritol | ATP + 4--cytidine5-diphospho-2-C-methyl-D-erythritol <=> ADP + 2-phospho-4--cytidine5-diphospho-2-C-methyl-D-erythritol | cytosol | 2.7.1.148 | - | -
2-Phospho-4-(cytidine 5'-diphospho)-2-C-methyl-D-erythritol | CMP + 2-C-methyl-D-erythritol2-4-cyclodiphosphate => 2-phospho-4--cytidine5-diphospho-2-C-methyl-D-erythritol | cytosol | 4.6.1.12 | - | -
1-Deoxy-D-xylulose-5-phosphate isomeroreductase | NADP + 2-C-methyl-D-erythritol4-phosphate <=> NADPH + H+ + 1-deoxy-D-xylulose5-phosphate | cytosol | 1.1.1.267 | - | -
S-Adenosyl-L-methionine:protein-C-terminal-S-farnesyl-L-cysteine | S-Adenosyl-L-methionine + Protein C-terminal S-farnesyl-L-cysteine => S-Adenosyl-homocysteine + Protein C-terminal S-farnesyl-L-cysteine methyl ester | cytosol | 2.1.1.100 | - | -
(E)-4-hydroxy-3-methylbut-2-en-1-yl-diphosphate:oxidized ferredoxinoxidoreductase (hydrating) | 2-C-methyl-D-erythritol2-4-cyclodiphosphate + 2 Reducedferredoxin <=> H2O + 1-Hydroxy-2-methyl-2-butenyl 4-diphosphate + 2 Oxidizedferredoxin | cytosol | 1.17.7.1 | - | -
isopentenyl-diphosphate:NAD(P)+ oxidoreductase | NADPH + H+ + 1-Hydroxy-2-methyl-2-butenyl 4-diphosphate => H2O + NADP + Isopentenyldiphosphate | cytosol | 1.17.1.2 | - | -
1-hydroxy-2-methyl-2-(E)-butenyl 4-diphosphate reductase (dmpp) | NADH + H+ + 1-Hydroxy-2-methyl-2-butenyl 4-diphosphate => H2O + NAD + DMAPP | cytosol | 1.17.1.2 | - | -